Methane metabolism in Microbacterium aurantiacum
Subsystem of KBase model GCF_001652465.1, a genome-scale metabolic model of Microbacterium aurantiacum. It holds 3 reactions and 3 genes.
The model file names no subsystems; reactions are grouped by the subsystem or pathway that their identifiers have in BiGG, VMH, KEGG or MetaCyc, so a group may be only a fragment of its pathway.

- ATP + D-fructose-6-phosphate ⇌ ADP + H+ + D-fructose-1,6-bisphosphate in the cytosol. ATP:D-fructose-6-phosphate 1-phosphotransferase (EC 2.7.1.11), encoded by A8L33_RS08300.
- H2O + D-fructose-1,6-bisphosphate → Phosphate + D-fructose-6-phosphate in the cytosol. D-Fructose-1,6-bisphosphate 1-phosphohydrolase (EC 3.1.3.11), encoded by A8L33_RS12355.
- D-fructose-1,6-bisphosphate ⇌ Glycerone-phosphate + Glyceraldehyde3-phosphate in the cytosol. D-fructose-1,6-bisphosphate D-glyceraldehyde-3-phosphate-lyase (glycerone-phosphate-forming) (EC 4.1.2.13), encoded by A8L33_RS12360.